1432052.3 (emmamglass/ProbioticsAndWomensHealth): genome-scale metabolic model of Eisenbergiella tayi
File 1432052.3.sbml in the GitHub repository emmamglass/ProbioticsAndWomensHealth.

The model has 1261 reactions, 1350 metabolites and 1629 genes. Metabolites by compartment: cytosol 1298, extracellular 52.
The model file names no subsystems; reactions are grouped by the subsystem or pathway that their identifiers have in BiGG, VMH, KEGG or MetaCyc, so a group may be only a fragment of its pathway.

Subsystems (reactions, genes):
- Reactions with no subsystem: 100, 306
- Purine metabolism: 74, 150
- Pyrimidine metabolism: 62, 72
- Exchange and demand reactions: 53, 0
- Porphyrin and chlorophyll metabolism: 44, 80
- Transport: 43, 0
- Fatty acid biosynthesis: 36, 21
- Glycine, serine and threonine metabolism: 31, 43
- Glycolysis / Gluconeogenesis: 31, 75
- Amino sugar and nucleotide sugar metabolism: 26, 52
- Arginine and proline metabolism: 26, 50
- Pentose and glucuronate interconversions: 25, 55
- Metabolism of xenobiotics by cytochrome P450: 25, 9
- Cysteine and methionine metabolism: 24, 44
- Galactose metabolism: 24, 88
- Fructose and mannose metabolism: 21, 42
- Pentose phosphate pathway: 21, 51
- Phenylalanine, tyrosine and tryptophan biosynthesis: 19, 32
- Ubiquinone and other terpenoid-quinone biosynthesis: 19, 32
- Starch and sucrose metabolism: 19, 80
- Valine, leucine and isoleucine biosynthesis: 17, 25
- Nicotinate and nicotinamide metabolism: 17, 29
- Alanine, aspartate and glutamate metabolism: 16, 31
- Glyoxylate and dicarboxylate metabolism: 15, 30
- One carbon pool by folate: 15, 14
- Valine, leucine and isoleucine degradation: 14, 14
- Lysine biosynthesis: 14, 34
- Pyruvate metabolism: 14, 38
- Pantothenate and CoA biosynthesis: 13, 17
- Glycerolipid metabolism: 12, 33
- Glycerophospholipid metabolism: 12, 19
- Vitamin B6 metabolism: 12, 15
- Folate biosynthesis: 12, 19
- Terpenoid backbone biosynthesis: 12, 15
- Histidine metabolism: 12, 16
- Phenylalanine metabolism: 11, 26
- Biosynthesis of unsaturated fatty acids: 11, 11
- Methane metabolism: 11, 19
- Inositol phosphate metabolism: 10, 31
- Thiamine metabolism: 10, 15
- Drug metabolism - other enzymes: 10, 19
- Tryptophan metabolism: 10, 12
- Propanoate metabolism: 9, 22
- Sphingolipid metabolism: 8, 60
- Fatty Acid Degradation: 8, 13
- Citrate cycle (TCA cycle): 8, 10
- Lipopolysaccharide biosynthesis: 8, 8
- Streptomycin biosynthesis: 7, 37
- Aminobenzoate degradation: 7, 12
- Chlorocyclohexane and chlorobenzene degradation: 7, 8
- Butanoate metabolism: 7, 8
- Glutathione metabolism: 7, 8
- Selenocompound metabolism: 6, 25
- Peptidoglycan biosynthesis: 6, 11
- Sulfur metabolism: 6, 8
- Benzoate degradation: 6, 10
- Ascorbate and aldarate metabolism: 6, 11
- Glucosinolate biosynthesis: 6, 1
- beta-Alanine metabolism: 5, 4
- Nitrogen metabolism: 5, 18
- Steroid hormone biosynthesis: 5, 12
- Chloroalkane and chloroalkene degradation: 5, 12
- Riboflavin metabolism: 5, 13
- Drug metabolism - cytochrome P450: 4, 7
- Tyrosine metabolism: 4, 9
- Cyanoamino acid metabolism: 4, 25
- Phenylpropanoid biosynthesis: 4, 26
- D-Glutamine and D-glutamate metabolism: 4, 4
- Biotin metabolism: 4, 11
- Primary bile acid biosynthesis: 4, 2
- Toluene degradation: 4, 2
- Limonene and pinene degradation: 3, 10
- Caprolactam degradation: 3, 12
- Butirosin and neomycin biosynthesis: 3, 7
- Carbon fixation in photosynthetic organisms: 3, 11
- Steroid degradation: 3, 4
- D-Alanine metabolism: 3, 4
- fatty acid beta-oxidation II (peroxisome): 3, 3
- Phosphonate and phosphinate metabolism: 3, 3
- Fluorobenzoate degradation: 3, 2
- Monoterpenoid biosynthesis: 3, 1
- Nitrotoluene degradation: 3, 1
- phytyl diphosphate biosynthesis: 3, 1
- Biosynthesis of ansamycins: 2, 7
- Naphthalene degradation: 2, 6
- Fatty acid elongation: 2, 3
- Styrene degradation: 2, 4
- Aminoacyl-tRNA biosynthesis: 2, 6
- molybdenum cofactor biosynthesis: 2, 3
- Taurine and hypotaurine metabolism: 2, 5
- dTDP-3-acetamido-alpha-D-fucose biosynthesis: 2, 2
- D-Arginine and D-ornithine metabolism: 2, 1
- Arachidonic acid metabolism: 2, 1
- Lipoic acid metabolism: 2, 1
- superpathway of seleno-compound metabolism: 1, 2
- trehalose degradation I (low osmolarity): 1, 1
- Retinol metabolism: 1, 6
- N-Glycan biosynthesis: 1, 5
- lactose degradation II: 1, 22
- glycerol degradation V: 1, 6
- Synthesis and degradation of ketone bodies: 1, 1
- Penicillin and cephalosporin biosynthesis: 1, 1
- cyanate degradation: 1, 2
- Biosynthesis of type II polyketide backbone: 1, 1
- Glycosphingolipid biosynthesis - ganglio series: 1, 4
- Biosynthesis of vancomycin group antibiotics: 1, 2
- acetyl-CoA fermentation to butanoate II: 1, 2
- citrate lyase activation: 1, 1
- Flavone and flavonol biosynthesis: 1, 3
- beta-alanine biosynthesis II: 1, 1
- Biosynthesis of type II polyketide products: 1, 1
- Biosynthesis of 12-, 14- and 16-membered macrolides: 1, 1
- S-methyl-5'-thioadenosine degradation III: 1, 1
- enterobacterial common antigen biosynthesis: 1, 1
- nylon-6 oligomer degradation: 1, 1
- Lysine degradation: 1, 1
- Xylene degradation: 1, 1
- pyruvate fermentation to acetate and lactate I: 1, 1
- superpathway of cytosolic glycolysis (plants), pyruvate dehydrogenase and TCA cycle: 1, 1
- Carbon fixation pathways in prokaryotes: 1, 1
- iron reduction and absorption: 1, 0
- L-lysine biosynthesis I: 1, 0
- type IV lipoteichoic acid biosynthesis (S. pneumoniae): 1, 0
- L-methionine biosynthesis IV (archaea): 1, 0
- 1,3-propanediol biosynthesis (engineered): 1, 0

Biomass reaction Biomass Reaction: 0.4 Protein biosynthesis + 0.15 RNA transcription + 0.05 DNA replication + 0.05 Lipid + 0.2 Cofactor Pool + 20 H2O + 20 ATP => Biomass + 20 ADP + 20 Phosphate